Path2Models BMID000000141626: Nitrogen metabolism
Organism: Halopiger xanaduensis (strain DSM 18323 / JCM 14033 / SH-6)
27 reactions and 42 genes.
The model assigns no subsystems; reactions are grouped by the KEGG pathway of their KEGG reaction, so a group may be only a fragment of its pathway. Arrows are two-way because the pipeline did not curate directions.

- H(+) + L-glutamine zwitterion + ADP + phosphate <=> NH4(+) + ATP + L-glutamate in the intracellular. L-Glutamate:ammonia ligase (ADP-forming) (EC 6.3.1.2), encoded by glnA [Halxa_2030] or glnA [Halxa_2966] or MetaCyc_GIXL_1381_MONOMER or MetaCyc_GIXL_2325_MONOMER. KEGG R00253.
- H(+) + 2-oxoglutarate + L-glutamine zwitterion + NADPH <=> NADP(+) + 2 L-glutamate in the intracellular. L-Glutamate:NADP+ oxidoreductase (transaminating) (EC 1.4.1.13), encoded by gltB [Halxa_3804] or gdhB [Halxa_2075] or HALXA_RS09615 [Halxa_2643] or gdhB [Halxa_2659] or HALXA_RS09710 [Halxa_2662] or HALXA_RS15435 [Halxa_3831] or HALXA_RS17435 [Halxa_4235] or asnB [Halxa_0329] or HALXA_RS08160 [Halxa_2346] or HALXA_RS12650 [Halxa_3269]. KEGG R00114.
- H(+) + NADH(2-) + 2-oxoglutarate + L-glutamine zwitterion <=> NAD(+) + 2 L-glutamate in the intracellular. L-glutamate:NAD+ oxidoreductase (transaminating) (EC 1.4.1.14), encoded by gltB [Halxa_3804] or gdhB [Halxa_2075] or HALXA_RS09615 [Halxa_2643] or gdhB [Halxa_2659] or HALXA_RS09710 [Halxa_2662] or HALXA_RS15435 [Halxa_3831] or HALXA_RS17435 [Halxa_4235] or asnB [Halxa_0329] or HALXA_RS08160 [Halxa_2346] or HALXA_RS12650 [Halxa_3269]. KEGG R00093.
- H2O + NAD(+) + L-glutamate <=> H(+) + NADH(2-) + NH4(+) + 2-oxoglutarate in the intracellular. L-glutamate:NAD+ oxidoreductase (deaminating) (EC 1.4.1.2, 1.4.1.3, 1.4.1.4), encoded by gdhB [Halxa_2075] or gdhB [Halxa_2659] or HALXA_RS09710 [Halxa_2662] or HALXA_RS09615 [Halxa_2643] or gltB [Halxa_3804] or HALXA_RS15435 [Halxa_3831] or HALXA_RS17435 [Halxa_4235] or MetaCyc_GIXL_1426_MONOMER or MetaCyc_GIXL_2014_MONOMER. KEGG R00243.
- H2O + NADP(+) + L-glutamate <=> H(+) + NH4(+) + 2-oxoglutarate + NADPH in the intracellular. L-Glutamate:NADP+ oxidoreductase (deaminating) (EC 1.4.1.13, 1.4.1.2, 1.4.1.3, 1.4.1.4), encoded by gdhB [Halxa_2075] or gdhB [Halxa_2659] or HALXA_RS09710 [Halxa_2662] or HALXA_RS09615 [Halxa_2643] or gltB [Halxa_3804] or HALXA_RS15435 [Halxa_3831] or HALXA_RS17435 [Halxa_4235] or MetaCyc_GIXL_2017_MONOMER. KEGG R00248.
- 2 H(+) + 2 reduced ferredoxin + 2-oxoglutarate + L-glutamine zwitterion <=> 2 oxidized ferredoxin + 2 L-glutamate in the intracellular. L-glutamate:ferredoxin oxidoreductase (transaminating) (EC 1.4.7.1), encoded by MetaCyc_GIXL_3173_MONOMER. KEGG R00021.
- 7 H(+) + nitrite + 6 reduced ferredoxin <=> NH4(+) + 6 oxidized ferredoxin + 2 H2O in the intracellular. Ammonia:ferredoxin oxidoreductase (EC 1.7.7.1), encoded by HALXA_RS03035 [Halxa_1302] or HALXA_RS04245 [Halxa_1554] or HALXA_RS06355 [Halxa_1971] or MetaCyc_GIXL_631_MONOMER or MetaCyc_GIXL_886_MONOMER. KEGG R00790.
- nitrite + 2 oxidized ferredoxin + H2O <=> 2 reduced ferredoxin + nitrate in the intracellular. nitrite:ferredoxin oxidoreductase (EC 1.7.7.2), encoded by nasA [Halxa_1552] or HALXA_RS12335 [Halxa_3205] or HALXA_RS12340 [Halxa_3206]. KEGG R00791.
- nitrite + H2O + an oxidized electron acceptor <=> nitrate + AH2 in the intracellular. nitrite:acceptor oxidoreductase (EC 1.7.99.4), encoded by nasA [Halxa_1552] or HALXA_RS12335 [Halxa_3205] or HALXA_RS12340 [Halxa_3206] or MetaCyc_GIXL_155_MONOMER or MetaCyc_GIXL_884_MONOMER or MetaCyc_GIXL_3105_MONOMER or MetaCyc_GIXL_3123_MONOMER. KEGG R00798.
- H(+) + NADH(2-) + nitrate <=> nitrite + H2O + NAD(+) in the intracellular. nitrite:NAD+ oxidoreductase (EC 1.17.3.2, 1.7.1.1, 1.7.1.2), encoded by nasA [Halxa_1552] or HALXA_RS12335 [Halxa_3205] or HALXA_RS12340 [Halxa_3206]. KEGG R00794.
- H2O + dinitrogen oxide + NAD(+) <=> H(+) + NADH(2-) + 2 nitric oxide in the intracellular. nitrous-oxide:NAD+ oxidoreductase (EC 1.7.1.14, 1.7.2.5, 1.7.99.7), encoded by HALXA_RS04060 [Halxa_1516]. KEGG R02492.
- 5 H(+) + 3 NADH(2-) + nitrite <=> NH4(+) + 2 H2O + 3 NAD(+) in the intracellular. NIRBD-RXN.c (EC 1.6.6.-, 1.7.1.4), encoded by HALXA_RS03035 [Halxa_1302] or HALXA_RS04245 [Halxa_1554] or HALXA_RS06355 [Halxa_1971]. KEGG R00787.
- formamide + H2O <=> NH4(+) + formate in the intracellular. Formamide amidohydrolase (EC 3.5.1.49), encoded by fmdA [Halxa_1579] or MetaCyc_GIXL_1494_MONOMER or MetaCyc_GIXL_911_MONOMER or MetaCyc_GIXL_3657_MONOMER. KEGG R00524.
- H2O + dinitrogen oxide <=> NH4(+) + nitric oxide in the intracellular. R09809 (EC 1.7.1.14), encoded by HALXA_RS04060 [Halxa_1516]. KEGG R09809.
- 5 H(+) + nitrite + 3 NADPH <=> NH4(+) + 2 H2O + 3 NADP(+) in the intracellular. Nitrite reductase (NAD(P)H) (EC 1.7.1.4), encoded by HALXA_RS03035 [Halxa_1302] or HALXA_RS04245 [Halxa_1554] or HALXA_RS06355 [Halxa_1971]. KEGG R00789.
- H(+) + nitrate + NADPH <=> nitrite + H2O + NADP(+) in the intracellular. nitrite:NADP+ oxidoreductase (EC 1.7.1.1, 1.7.1.2, 1.7.1.3), encoded by nasA [Halxa_1552] or HALXA_RS12335 [Halxa_3205] or HALXA_RS12340 [Halxa_3206]. KEGG R00796.
- H2O + NADP(+) + dinitrogen oxide <=> H(+) + 2 nitric oxide + NADPH in the intracellular. nitrous-oxide:NADP+ oxidoreductase (EC 1.7.1.14, 1.7.2.5), encoded by HALXA_RS04060 [Halxa_1516]. KEGG R09446.
- H2O + nitric oxide + ferricytochrome c <=> H(+) + nitrite + ferrocytochrome c in the intracellular. nitric-oxide:ferricytochrome-c oxidoreductase (EC 1.7.2.1), encoded by nirK [Halxa_2517] or nirK [Halxa_3282]. KEGG R00783.
- H2O + 2 ferricytochrome c + dinitrogen <=> 2 H(+) + 2 ferrocytochrome c + dinitrogen oxide in the intracellular. nitrogen:ferricytochrome-c oxidoreductase (N2O-forming) (EC 1.7.2.4), encoded by nosZ [Halxa_1765]. KEGG R02804.
- H2O + 2 ferricytochrome c + dinitrogen oxide <=> 2 H(+) + 2 nitric oxide + 2 ferrocytochrome c in the intracellular. nitrous-oxide:ferricytochrome-c oxidoreductase (EC 1.7.2.5), encoded by HALXA_RS04060 [Halxa_1516]. KEGG R00294.
- 6 H(+) + nitrite + 6 ferrocytochrome c <=> NH4(+) + 2 H2O + 6 ferricytochrome c in the intracellular. ammonia:ferricytochrome-c oxidoreductase (EC 1.7.2.2), encoded by HALXA_RS03035 [Halxa_1302] or HALXA_RS04245 [Halxa_1554] or HALXA_RS06355 [Halxa_1971]. KEGG R05712.
- 2 H2O + a nitrile <=> NH4(+) + fatty acid anion in the intracellular. Nitrile aminohydrolase (EC 3.5.5.1, 3.5.5.2, 3.5.5.5, 3.5.5.7), encoded by MetaCyc_GIXL_2025_MONOMER. KEGG R00540.
- 3 H(+) + carbamoyl phosphate(2-) + 2 ADP + phosphate <=> CO(2) + NH4(+) + H2O + 2 ATP in the intracellular. Carbon-dioxide:ammonia ligase (ADP-forming,carbamate-phosphorylating) (EC 6.3.4.16), encoded by MetaCyc_GIXL_3230_MONOMER. KEGG R00149.
- H(+) + bicarbonate <=> CO(2) + H2O in the intracellular. carbonate hydro-lyase (carbon-dioxide-forming) (EC 1.6.5.4, 4.2.1.1), encoded by HALXA_RS19360 [Halxa_0646] or HALXA_RS04625 [Halxa_1629] or MetaCyc_GIXL_4026_MONOMER or MetaCyc_GIXL_962_MONOMER. KEGG R00132, R10092.
- H2O + nitric oxide + an oxidized azurin <=> H(+) + nitrite + a reduced azurin in the intracellular. nitric-oxide:oxidized azurin oxidoreductase (EC 1.7.2.1), encoded by nirK [Halxa_2517] or nirK [Halxa_3282]. KEGG R00785.
- H(+) + nitrite + H2O + flavin mononucleotide + acetaldehyde <=> FMNH2 + nitroethane + dioxygen in the intracellular. ethylnitronate:oxygen 2-oxidoreductase (nitrite-forming) (EC 1.13.12.16), encoded by HALXA_RS10155 [Halxa_2755]. KEGG R00025.
- dinitrogen oxide + dinitrogen <=> hydrogen azide + nitric oxide in the intracellular. R09808 (EC 1.7.1.14), encoded by HALXA_RS04060 [Halxa_1516]. KEGG R09808.

Genes: gltB, gdhB, HALXA_RS09615, HALXA_RS09710, HALXA_RS15435, HALXA_RS17435, asnB, HALXA_RS08160, HALXA_RS12650, MetaCyc_GIXL_1426_MONOMER, MetaCyc_GIXL_2014_MONOMER, MetaCyc_GIXL_2017_MONOMER, glnA, MetaCyc_GIXL_1381_MONOMER, MetaCyc_GIXL_2325_MONOMER, fmdA, MetaCyc_GIXL_1494_MONOMER, MetaCyc_GIXL_911_MONOMER, MetaCyc_GIXL_3657_MONOMER, nasA, HALXA_RS12335, HALXA_RS12340, MetaCyc_GIXL_155_MONOMER, MetaCyc_GIXL_884_MONOMER, MetaCyc_GIXL_3105_MONOMER, MetaCyc_GIXL_3123_MONOMER, HALXA_RS10155, HALXA_RS03035, HALXA_RS04245, HALXA_RS06355, MetaCyc_GIXL_631_MONOMER, MetaCyc_GIXL_886_MONOMER, nirK, nosZ, HALXA_RS19360, HALXA_RS04625, MetaCyc_GIXL_4026_MONOMER, MetaCyc_GIXL_962_MONOMER, HALXA_RS04060, MetaCyc_GIXL_2025_MONOMER, MetaCyc_GIXL_3230_MONOMER, MetaCyc_GIXL_3173_MONOMER